A KEGG organism pathway
Organism: Citrus sinensis (Valencia orange) (Eukaryotes > Plants > Eudicots > Rue family)
The steps and any description are KEGG's general ones. This genome's genes are matched to them by orthology.

Reaction sequence 1:
1) ADP => dADP. dADP + Thioredoxin disulfide + H2O <=> Thioredoxin + ADP (R02017, EC 1.17.4.1). Catalysed by ribonucleoside-diphosphate reductase subunit M1: 102611797, 102612388, 102621651; ribonucleoside-diphosphate reductase subunit M2: 102614082, 102624257, 102625479.
2) dADP <=> dATP. ATP + dADP <=> ADP + dATP (R01137, EC 2.7.4.6). Catalysed by nucleoside-diphosphate kinase: 102608035, 102623060, 102626041.
3) New starting compound: GDP => dGDP. dGDP + Thioredoxin disulfide + H2O <=> GDP + Thioredoxin (R02019, EC 1.17.4.1). Catalysed by ribonucleoside-diphosphate reductase subunit M1: 102611797, 102612388, 102621651; ribonucleoside-diphosphate reductase subunit M2: 102614082, 102624257, 102625479.
4) dGDP <=> dGTP. ATP + dGDP <=> ADP + dGTP (R01857, EC 2.7.4.6). Catalysed by nucleoside-diphosphate kinase: 102608035, 102623060, 102626041.
5) New starting compound: CDP => dCDP. dCDP + Thioredoxin disulfide + H2O <=> Thioredoxin + CDP (R02024, EC 1.17.4.1). Catalysed by ribonucleoside-diphosphate reductase subunit M1: 102611797, 102612388, 102621651; ribonucleoside-diphosphate reductase subunit M2: 102614082, 102624257, 102625479.
6) dCDP <=> dCTP. ATP + dCDP <=> ADP + dCTP (R02326, EC 2.7.4.6). Catalysed by nucleoside-diphosphate kinase: 102608035, 102623060, 102626041.
7) New starting compound: UDP <=> dUDP. dUDP + Thioredoxin disulfide + H2O <=> Thioredoxin + UDP (R02018, EC 1.17.4.1). Catalysed by ribonucleoside-diphosphate reductase subunit M1: 102611797, 102612388, 102621651; ribonucleoside-diphosphate reductase subunit M2: 102614082, 102624257, 102625479.
8) dUDP <=> dUTP. ATP + dUDP <=> ADP + dUTP (R02331, EC 2.7.4.6). Catalysed by nucleoside-diphosphate kinase: 102608035, 102623060, 102626041.

Reaction sequence 2:
1) UDP <=> dUDP. Reaction R02018 (102611797, 102612388, 102621651, 102614082, 102624257, 102625479), as in step 7 of reaction sequence 1.
2) dUDP <=> dUTP. Reaction R02331 (102608035, 102623060, 102626041), as in step 8 of reaction sequence 1.
3) dUTP => dUMP. dUTP + H2O <=> dUMP + Diphosphate (R02100, EC 3.6.1.23). Catalysed by dUTP diphosphatase: 102622151, 102629555.
4) dUMP => dTMP. dUMP + 5,10-Methylenetetrahydrofolate <=> Dihydrofolate + dTMP (R02101, EC 2.1.1.45). Catalysed by dihydrofolate reductase / thymidylate synthase: 102610005.
5) dTMP => dTDP. ATP + dTMP <=> ADP + dTDP (R02094, EC 2.7.4.9). Catalysed by dTMP kinase: 102613130.
6) dTDP <=> dTTP. ATP + dTDP <=> ADP + dTTP (R02093, EC 2.7.4.6). Catalysed by nucleoside-diphosphate kinase: 102608035, 102623060, 102626041.

Reaction sequence 3:
1) IMP => Xanthosine 5'-phosphate. IMP + NAD+ + H2O <=> Xanthosine 5'-phosphate + NADH + H+ (R01130, EC 1.1.1.205). Catalysed by IMP dehydrogenase: 102609170.
2) Xanthosine 5'-phosphate => GMP. ATP + Xanthosine 5'-phosphate + Ammonia <=> AMP + Diphosphate + GMP (R01230, EC 6.3.5.2). Catalysed by GMP synthase (glutamine-hydrolysing): 102631051. Alternatively: ATP + Xanthosine 5'-phosphate + L-Glutamine + H2O <=> AMP + Diphosphate + GMP + L-Glutamate (R01231, EC 6.3.5.2). Catalysed by GMP synthase (glutamine-hydrolysing): 102631051.
3) GMP <=> GDP. ATP + GMP <=> ADP + GDP (R00332, EC 2.7.4.8). Catalysed by guanylate kinase: 102611133, 102620867, 102622652.
4) GDP <=> GTP. ATP + GDP <=> ADP + GTP (R00330, EC 2.7.4.6). Catalysed by nucleoside-diphosphate kinase: 102608035, 102623060, 102626041.

Reaction sequence 4:
1) UMP <=> UDP. ATP + UMP <=> ADP + UDP (R00158, EC 2.7.4.14, 2.7.4.22). Catalysed by uridylate kinase: 102608741; UMP-CMP kinase: 102606786, 102611020, 102622017.
2) UDP <=> UTP. ATP + UDP <=> ADP + UTP (R00156, EC 2.7.4.6). Catalysed by nucleoside-diphosphate kinase: 102608035, 102623060, 102626041.
3) UTP => CTP. ATP + UTP + Ammonia <=> ADP + Orthophosphate + CTP (R00571, EC 6.3.4.2). Catalysed by CTP synthase: 102615633, 102617170, 102620771. Alternatively: ATP + UTP + L-Glutamine + H2O <=> ADP + Orthophosphate + CTP + L-Glutamate (R00573, EC 6.3.4.2). Catalysed by CTP synthase: 102615633, 102617170, 102620771.
4) CTP <=> CDP. ATP + CDP <=> ADP + CTP (R00570, EC 2.7.4.6). Catalysed by nucleoside-diphosphate kinase: 102608035, 102623060, 102626041.

Reaction sequence 5:
1) IMP => N6-(1,2-Dicarboxyethyl)-AMP. GTP + IMP + L-Aspartate <=> GDP + Orthophosphate + N6-(1,2-Dicarboxyethyl)-AMP (R01135, EC 6.3.4.4). Catalysed by adenylosuccinate synthase: 102613779, 102626965.
2) N6-(1,2-Dicarboxyethyl)-AMP => AMP. N6-(1,2-Dicarboxyethyl)-AMP <=> Fumarate + AMP (R01083, EC 4.3.2.2). Catalysed by adenylosuccinate lyase: 102621807.
3) AMP <=> ADP. ATP + AMP <=> 2 ADP (R00127, EC 2.7.4.3). Catalysed by adenylate kinase: 102614932, 102616896, 102619587, 102622174, 102627417, 102628633, 102630046, 102630068; adenylate kinase: 102619152.
4) ADP <=> ATP. ATP + NDP <=> ADP + Nucleoside triphosphate (R00331, EC 2.7.4.6). Catalysed by nucleoside-diphosphate kinase: 102608035, 102623060, 102626041.

Reaction sequence 6 (genes listed for only part of it):
1) AMP => IMP. AMP + H2O <=> IMP + Ammonia (R00181, EC 3.5.4.6). Catalysed by AMP deaminase: 102615426, 102618723.
2) IMP => Inosine. IMP + H2O <=> Inosine + Orthophosphate (R01126, EC 3.1.3.5). Catalysed by 5'/3'-nucleotidase: 102624443, 102626546.
3) From the substrate of step 1: AMP => Adenosine. AMP + H2O <=> Adenosine + Orthophosphate (R00183, EC 3.1.3.5). Catalysed by 5'/3'-nucleotidase: 102624443, 102626546.
4) Adenosine => Inosine. Reaction R01560. No gene is listed for this step.
5) Inosine <=> Hypoxanthine. Reaction R01863. No gene is listed for this step.
6) Hypoxanthine => Xanthine. Hypoxanthine + NAD+ + H2O <=> Xanthine + NADH + H+ (R01768, EC 1.17.1.4). Catalysed by xanthine dehydrogenase/oxidase: 102622737. Alternatively: Hypoxanthine + Oxygen + H2O <=> Xanthine + Hydrogen peroxide (R01769, EC 1.17.3.2). Catalysed by xanthine dehydrogenase/oxidase: 102622737.
7) Xanthine => Urate. Xanthine + NAD+ + H2O <=> Urate + NADH + H+ (R02103, EC 1.17.1.4). Catalysed by xanthine dehydrogenase/oxidase: 102622737. Alternatively: Xanthine + H2O + Oxygen <=> Urate + Hydrogen peroxide (R02107, EC 1.17.3.2). Catalysed by xanthine dehydrogenase/oxidase: 102622737.

Further reactions:
* GMP => Guanosine. GMP + H2O <=> Guanosine + Orthophosphate (R01227, EC 3.1.3.5). Catalysed by 5'/3'-nucleotidase: 102624443, 102626546.
* ADP => AMP. ADP + H2O <=> AMP + Orthophosphate (R00122, EC 3.6.1.5). Catalysed by apyrase: 102616215; apyrase: 102627845.
* Adenine <=> AMP. AMP + Diphosphate <=> Adenine + 5-Phospho-alpha-D-ribose 1-diphosphate (R00190, EC 2.4.2.7). Catalysed by adenine phosphoribosyltransferase: 102618730, 102619309, 102621941, 102627676.
* Hypoxanthine => IMP. IMP + Diphosphate <=> Hypoxanthine + 5-Phospho-alpha-D-ribose 1-diphosphate (R01132, EC 2.4.2.8). Catalysed by hypoxanthine phosphoribosyltransferase: 102612345.
* GDP => GMP. GDP + H2O <=> GMP + Orthophosphate (R00328, EC 3.6.1.5). Catalysed by apyrase: 102616215; apyrase: 102627845.
* dGMP => Deoxyguanosine. dGMP + H2O <=> Deoxyguanosine + Orthophosphate (R01968, EC 3.1.3.5, 3.1.3.89). Catalysed by 5'/3'-nucleotidase: 102624443, 102626546; 5'-deoxynucleotidase: 102612387, 102630332.
* Guanine => GMP. GMP + Diphosphate <=> Guanine + 5-Phospho-alpha-D-ribose 1-diphosphate (R01229, EC 2.4.2.8). Catalysed by hypoxanthine phosphoribosyltransferase: 102612345.
* dGMP <=> dGDP. ATP + dGMP <=> ADP + dGDP (R02090, EC 2.7.4.8). Catalysed by guanylate kinase: 102611133, 102620867, 102622652.
* CDP => CMP. CDP + H2O <=> CMP + Orthophosphate (R00514, EC 3.6.1.5). Catalysed by apyrase: 102616215; apyrase: 102627845.
* Uracil => UMP. UMP + Diphosphate <=> Uracil + 5-Phospho-alpha-D-ribose 1-diphosphate (R00966, EC 2.4.2.9). Catalysed by uracil phosphoribosyltransferase: 102620885.
* UMP => Uridine. UMP + H2O <=> Uridine + Orthophosphate (R00963, EC 3.1.3.5). Catalysed by 5'/3'-nucleotidase: 102624443, 102626546.
* Uridine => UMP. ATP + Uridine <=> ADP + UMP (R00964, EC 2.7.1.48). Catalysed by uridine kinase: 102609260, 102611190, 102611230, 102612492, 102626560.
* Uridine => UMP. GTP + Uridine <=> GDP + UMP (R00968, EC 2.7.1.48). Catalysed by uridine kinase: 102609260, 102611190, 102611230, 102612492, 102626560.
* Uridine => Uracil. Uridine + H2O <=> Uracil + D-Ribose (R01080, EC 3.2.2.3). Catalysed by uridine nucleosidase: 102608633, 102614134.
* CMP => Cytidine. CMP + H2O <=> Cytidine + Orthophosphate (R00511, EC 3.1.3.5, 3.1.3.91). Catalysed by 5'/3'-nucleotidase: 102624443, 102626546; 7-methylguanosine nucleotidase: 102609888.
* Cytidine => CMP. ATP + Cytidine <=> ADP + CMP (R00513, EC 2.7.1.48). Catalysed by uridine kinase: 102609260, 102611190, 102611230, 102612492, 102626560.
* CMP <=> CDP. ATP + CMP <=> ADP + CDP (R00512, EC 2.7.4.14). Catalysed by UMP-CMP kinase: 102606786, 102611020, 102622017.
* Cytidine => CMP. GTP + Cytidine <=> GDP + CMP (R00517, EC 2.7.1.48). Catalysed by uridine kinase: 102609260, 102611190, 102611230, 102612492, 102626560.
* Cytidine => Uridine. Cytidine + H2O <=> Uridine + Ammonia (R01878, EC 3.5.4.5). Catalysed by cytidine deaminase: 102607938.
* dCTP => dCMP. dCTP + H2O <=> dCMP + Diphosphate (R01668, EC 3.6.1.12). Catalysed by dCTP diphosphatase: 102607840, 102620578, 102624370.
* dCMP => dUMP. dCMP + H2O <=> dUMP + Ammonia (R01663, EC 3.5.4.12). Catalysed by dCMP deaminase: 102612998.
* dUMP => dUDP. ATP + dUMP <=> ADP + dUDP (R02098, EC 2.7.4.9). Catalysed by dTMP kinase: 102613130.
* dUMP => Deoxyuridine. dUMP + H2O <=> Deoxyuridine + Orthophosphate (R02102, EC 3.1.3.5, 3.1.3.89). Catalysed by 5'/3'-nucleotidase: 102624443, 102626546; 5'-deoxynucleotidase: 102612387, 102630332.
* Deoxyuridine => dUMP. ATP + Deoxyuridine <=> ADP + dUMP (R02099, EC 2.7.1.21). Catalysed by thymidine kinase: 102614598, 102621433.
* dCMP => Deoxycytidine. dCMP + H2O <=> Deoxycytidine + Orthophosphate (R01664, EC 3.1.3.5, 3.1.3.89). Catalysed by 5'/3'-nucleotidase: 102624443, 102626546; 5'-deoxynucleotidase: 102612387, 102630332.
* dCMP <=> dCDP. ATP + dCMP <=> ADP + dCDP (R01665, EC 2.7.4.14). Catalysed by UMP-CMP kinase: 102606786, 102611020, 102622017.
* Deoxycytidine => Deoxyuridine. Deoxycytidine + H2O <=> Deoxyuridine + Ammonia (R02485, EC 3.5.4.5). Catalysed by cytidine deaminase: 102607938.
* dTMP => Thymidine. dTMP + H2O <=> Thymidine + Orthophosphate (R01569, EC 3.1.3.5, 3.1.3.89). Catalysed by 5'/3'-nucleotidase: 102624443, 102626546; 5'-deoxynucleotidase: 102612387, 102630332.
* Thymidine => dTMP. ATP + Thymidine <=> ADP + dTMP (R01567, EC 2.7.1.21). Catalysed by thymidine kinase: 102614598, 102621433.
* dTDP => dTMP. dTDP + H2O <=> dTMP + Orthophosphate (R02092, EC 3.6.1.5). Catalysed by apyrase: 102616215; apyrase: 102627845.
* dTTP => dTDP. dTTP + H2O <=> dTDP + Orthophosphate (R02095, EC 3.6.1.5). Catalysed by apyrase: 102616215; apyrase: 102627845.
* dTTP => dTMP. dTTP + H2O <=> dTMP + Diphosphate (R11323, EC 3.6.1.9). Catalysed by ectonucleotide pyrophosphatase/phosphodiesterase family member 1/3: 102630945.
* Adenosine <=> AMP. ATP + Adenosine <=> ADP + AMP (R00185, EC 2.7.1.20). Catalysed by adenosine kinase: 102607566, 102619122.
* Xanthine => Xanthosine 5'-phosphate. Xanthosine 5'-phosphate + Diphosphate <=> Xanthine + 5-Phospho-alpha-D-ribose 1-diphosphate (R02142, EC 2.4.2.8). Catalysed by hypoxanthine phosphoribosyltransferase: 102612345.
* Xanthosine 5'-phosphate => Xanthosine. Xanthosine 5'-phosphate + H2O <=> Xanthosine + Orthophosphate (R02719, EC 3.1.3.5). Catalysed by 5'/3'-nucleotidase: 102624443, 102626546.
* ATP => ADP. ATP + H2O <=> ADP + Orthophosphate (R00086, EC 3.6.1.15, 3.6.1.5). Catalysed by apyrase: 102616215; nucleoside-triphosphatase: 102631298; apyrase: 102627845.
* ATP => AMP. ATP + H2O <=> AMP + Diphosphate (R00087, EC 3.6.1.9). Catalysed by ectonucleotide pyrophosphatase/phosphodiesterase family member 1/3: 102630945.
* GTP => GDP. GTP + H2O <=> GDP + Orthophosphate (R00335, EC 3.6.1.5). Catalysed by apyrase: 102616215; apyrase: 102627845.
* GTP => GMP. GTP + H2O <=> GMP + Diphosphate (R00426, EC 3.6.1.9). Catalysed by ectonucleotide pyrophosphatase/phosphodiesterase family member 1/3: 102630945.
* UTP => UDP. UTP + H2O <=> UDP + Orthophosphate (R00159, EC 3.6.1.5). Catalysed by apyrase: 102616215; apyrase: 102627845.
* UTP => UMP. UTP + H2O <=> UMP + Diphosphate (R00662, EC 3.6.1.9). Catalysed by ectonucleotide pyrophosphatase/phosphodiesterase family member 1/3: 102630945.
* CTP => CMP. CTP + H2O <=> CMP + Diphosphate (R00515, EC 3.6.1.9). Catalysed by ectonucleotide pyrophosphatase/phosphodiesterase family member 1/3: 102630945.
* CTP => CDP. CTP + H2O <=> CDP + Orthophosphate (R00569, EC 3.6.1.5). Catalysed by apyrase: 102616215; apyrase: 102627845.
* XTP => Xanthosine 5'-phosphate. XTP + H2O <=> Xanthosine 5'-phosphate + Diphosphate (R02720, EC 3.6.1.66). Catalysed by XTP/dITP diphosphohydrolase: 102608845.
* dIDP <=> dITP. ATP + dIDP <=> ADP + dITP (R03530, EC 2.7.4.6). Catalysed by nucleoside-diphosphate kinase: 102608035, 102623060, 102626041.
* dITP => 2'-Deoxyinosine 5'-phosphate. dITP + H2O <=> 2'-Deoxyinosine 5'-phosphate + Diphosphate (R03531, EC 3.6.1.66). Catalysed by XTP/dITP diphosphohydrolase: 102608845.
* 2'-Deoxyinosine 5'-phosphate => Deoxyinosine. 2'-Deoxyinosine 5'-phosphate + H2O <=> Deoxyinosine + Orthophosphate (R12958, EC 3.1.3.5, 3.1.3.89). Catalysed by 5'/3'-nucleotidase: 102624443, 102626546; 5'-deoxynucleotidase: 102612387, 102630332.
* ITP => IDP. ITP + H2O <=> IDP + Orthophosphate (R00719, EC 3.6.1.5). Catalysed by apyrase: 102616215; apyrase: 102627845.
* IDP <=> ITP. ATP + IDP <=> ADP + ITP (R00722, EC 2.7.4.6). Catalysed by nucleoside-diphosphate kinase: 102608035, 102623060, 102626041.
* IDP => IMP. IDP + H2O <=> IMP + Orthophosphate (R00961, EC 3.6.1.5). Catalysed by apyrase: 102616215; apyrase: 102627845.
* dAMP <=> dADP. ATP + dAMP <=> ADP + dADP (R01547, EC 2.7.4.3). Catalysed by adenylate kinase: 102614932, 102616896, 102619587, 102622174, 102627417, 102628633, 102630046, 102630068; adenylate kinase: 102619152.
* dAMP => Deoxyadenosine. dAMP + H2O <=> Deoxyadenosine + Orthophosphate (R02088, EC 3.1.3.5, 3.1.3.89). Catalysed by 5'/3'-nucleotidase: 102624443, 102626546; 5'-deoxynucleotidase: 102612387, 102630332.

This pathway is Nucleotide metabolism - Citrus sinensis (Valencia orange).
KEGG pathway cit01232
Class: Pathway map

Modules complete in this genome:
* Adenine ribonucleotide biosynthesis, IMP => ADP,ATP (M00049)
* Guanine ribonucleotide biosynthesis, IMP => GDP,GTP (M00050)
* Pyrimidine ribonucleotide biosynthesis, UMP => UDP/UTP,CDP/CTP (M00052)
* Deoxyribonucleotide biosynthesis, ADP/GDP/CDP/UDP => dATP/dGTP/dCTP/dUTP (M00053)
* Pyrimidine deoxyribonucleotide biosynthesis, UDP => dTTP (M00938)
